Ubiquinone and other terpenoid-quinone biosynthesis in Streptococcus agalactiae CCUG 44110
Subsystem of AGORA2 Streptococcus agalactiae CCUG 44110, a genome-scale metabolic model of Streptococcus agalactiae CCUG 44110, version 2.01. It holds 18 reactions and 3 genes.

reaction | equation | compartment | EC | gene rule | PMID
Chorismate pyruvate lyase | chorismate => 4-hydroxybenzoate + Pyruvate | cytosol | 4.1.3.40 | - | -
Hydroxybenzoate octaprenyltransferase | 4-hydroxybenzoate + all-trans-Octaprenyl diphosphate => 3-Octaprenyl-4-hydroxybenzoate + Diphosphate | cytosol | 2.5.1.39 | - | -
Octaprenyl-hydroxybenzoate decarboxylase | 3-Octaprenyl-4-hydroxybenzoate + H+ => 2-Octaprenylphenol + CO2 | cytosol | 4.1.1.- | - | -
2-Octaprenylphenol hydroxylase (anaerobic) | 2-Octaprenylphenol + 2 ATP + 3 H2O + NAD+ => 2-Octaprenyl-6-hydroxyphenol + 2 ADP + 3 H+ + NADH + 2 phosphate | cytosol | - | - | -
2-octaprenyl-6-hydroxyphenol methylase | 2-Octaprenyl-6-hydroxyphenol + S-Adenosyl-L-methionine => 2-Octaprenyl-6-methoxyphenol + S-Adenosyl-L-homocysteine + H+ | cytosol | 2.1.1.222, 2.1.1.64 | - | -
2-octaprenyl-6-methoxyphenol hydroxylase (anaerobic) | 2-Octaprenyl-6-methoxyphenol + 2 ATP + 3 H2O + NAD+ => 2-Octaprenyl-6-methoxy-1,4-benzoquinol + 2 ADP + 3 H+ + NADH + 2 phosphate | cytosol | 1.14.13.- | - | -
2-Octaprenyl-6-methoxy-benzoquinol methylase | 2-Octaprenyl-6-methoxy-1,4-benzoquinol + S-Adenosyl-L-methionine => 2-Octaprenyl-3-methyl-6-methoxy- 1,4-benzoquinol + S-Adenosyl-L-homocysteine + H+ | cytosol | 2.1.1.201 | - | -
2-Octaprenyl-3-methyl-6-methoxy-1,4-benzoquinol hydroxylase (anaerobic) | 2-Octaprenyl-3-methyl-6-methoxy- 1,4-benzoquinol + 2 ATP + 3 H2O + NAD+ => 2-Octaprenyl-3-methyl-5-hydroxy-6-methoxy-1,4-benzoquinol + 2 ADP + 3 H+ + NADH + 2 phosphate | cytosol | 1.14.13.- | - | -
3-Dimethylubiquinonol 3-methyltransferase | 2-Octaprenyl-3-methyl-5-hydroxy-6-methoxy-1,4-benzoquinol + S-Adenosyl-L-methionine => S-Adenosyl-L-homocysteine + H+ + Ubiquinol-8 | cytosol | 2.1.1.64 | - | -
S-adenosylmethione:2-demthylmenaquinone methyltransferase (menaquinone 7), reversed | S-Adenosyl-L-homocysteine + H+ + Menaquinone 7 => 2-Demethylmenaquinone 7 + S-Adenosyl-L-methionine | cytosol | 2.1.1.163 | - | -
1,4-dihydroxy-2-naphthoate polyprenyltransferase | 2-Demethylmenaquinone 7 + CO2 + NADH + Diphosphate => 1,4-Dihydroxy-2-naphthoate + all-trans-Heptaprenyl diphosphate + NAD+ | cytosol | 2.5.1.74 | - | -
1,4-dihydroxy-2-naphthoate octaprenyltransferase | 1,4-Dihydroxy-2-naphthoate + all-trans-Octaprenyl diphosphate => 2-Demethylmenaquinone 8 + CO2 + H+ + Diphosphate | cytosol | - | 1105264.3.1240.peg | -
S-adenosylmethione:2-demthylmenaquinone methyltransferase (menaquinone 8) | 2-Demethylmenaquinone 8 + S-Adenosyl-L-methionine <=> S-Adenosyl-L-homocysteine + H+ + Menaquinone 8 | cytosol | - | 1105264.3.1222.peg or 1105264.3.1224.peg | -
2 succinyl 6 hydroxy 2 4 cyclohexadiene 1 carboxylate synthase | 2-Oxoglutarate + H+ + Isochorismate <=> 2-Succinyl-6-hydroxy-2,4-cyclohexadiene-1-carboxylate + CO2 + Pyruvate | cytosol | 4.2.99.20, 2.2.1.9 | - | -
O-succinylbenzoate-CoA synthase | 2-Succinyl-6-hydroxy-2,4-cyclohexadiene-1-carboxylate => H2O + o-Succinylbenzoate | cytosol | 4.2.1.- | - | -
o-succinylbenzoate-CoA ligase | ATP + CoA + o-Succinylbenzoate => AMP + Diphosphate + O-Succinylbenzoyl-CoA | cytosol | 6.2.1.26 | - | -
naphthoate synthase | O-Succinylbenzoyl-CoA => CoA + 1,4-Dihydroxy-2-naphthoate | cytosol | 4.1.3.36 | - | -
isochorismate synthase | chorismate <=> Isochorismate | cytosol | 5.4.99.6 | - | -

Genes: 1105264.3.1222.peg, 1105264.3.1224.peg, 1105264.3.1240.peg